# Cardiolipin Biosynthesis CL(a-13:0/18:2(9Z,11Z)/i-13:0/a-17:0)[rac] (SMP0352483)

Organism: Homo sapiens
Category: Metabolite Pathway / Metabolic

## Description
Cardiolipin (CL) is an important component of the inner mitochondrial membrane where it constitutes about 20% of the total lipid composition. It is essential for the optimal function of numerous enzymes that are involved in mitochondrial energy metabolism (Wikipedia). Cardiolipin biosynthesis occurs mainly in the mitochondria, but there also exists an alternative synthesis route for CDP-diacylglycerol that takes place in the endoplasmic reticulum. This second route may supplement this pathway. All membrane-localized enzymes are coloured dark green in the image. First, dihydroxyacetone phosphate (or glycerone phosphate) from glycolysis is used by the cytosolic enzyme glycerol-3-phosphate dehydrogenase [NAD(+)] to synthesize sn-glycerol 3-phosphate. Second, the mitochondrial outer membrane enzyme glycerol-3-phosphate acyltransferase esterifies an acyl-group to the sn-1 position of sn-glycerol 3-phosphate to form 1-acyl-sn-glycerol 3-phosphate (lysophosphatidic acid or LPA). Third, the enzyme 1-acyl-sn-glycerol-3-phosphate acyltransferase converts LPA into phosphatidic acid (PA or 1,2-diacyl-sn-glycerol 3-phosphate) by esterifying an acyl-group to the sn-2 position of the glycerol backbone. PA is then transferred to the inner mitochondrial membrane to continue cardiolipin synthesis. Fourth, magnesium-dependent phosphatidate cytidylyltransferase catalyzes the conversion of PA into CDP-diacylglycerol. Fifth, CDP-diacylglycerol--glycerol-3-phosphate 3-phosphatidyltransferase synthesizes phosphatidylglycerophosphate (PGP). Sixth, phosphatidylglycerophosphatase and protein-tyrosine phosphatase dephosphorylates PGP to form phosphatidylglycerol (PG). Last, cardiolipin synthase catalyzes the synthesis of cardiolipin by transferring a phosphatidyl group from a second CDP-diacylglycerol to PG. It requires a divalent metal cation cofactor.

## Proteins
Glycerol-3-phosphate dehydrogenase [NAD(+)], cytoplasmic (GPD1, P21695); 1-Acyl-sn-glycerol-3-phosphate acyltransferase epsilon (AGPAT5, Q9NUQ2); Phosphatidate cytidylyltransferase 2 (CDS2, O95674); CDP-diacylglycerol--glycerol-3-phosphate 3-phosphatidyltransferase, mitochondrial (PGS1, Q32NB8); Phosphatidylglycerophosphatase and protein-tyrosine phosphatase 1 (PTPMT1, Q8WUK0); Cardiolipin synthase (CRLS1, Q9UJA2); Glycerol-3-phosphate acyltransferase

## Genes in the diagram
GPAM

## Metabolites
(9Z,11Z)-Octadecadienoyl-CoA; Anteisotridecanoyl-CoA; CDP-DG(a-13:0/18:2(9Z,11Z)); CDP-DG(i-13:0/a-17:0); Coenzyme A; Cytidine monophosphate; Cytidine triphosphate; Dihydroxyacetone phosphate; Glycerol 3-phosphate; Hydrogen Ion; LysoPA(a-13:0/0:0); NAD; NADH; PA(a-13:0/18:2(9Z,11Z)); PG(16:0/16:0); PGP(a-13:0/18:2(9Z,11Z)); Phosphate; Pyrophosphate; Water

## Reactions among these elements
1. Dihydroxyacetone phosphate + NADH => Glycerol 3-phosphate + NAD; catalyst: Glycerol-3-phosphate dehydrogenase [NAD(+)], cytoplasmic (GPD1)
2. Anteisotridecanoyl-CoA + Glycerol 3-phosphate => Coenzyme A + LysoPA(a-13:0/0:0); catalyst: Glycerol-3-phosphate acyltransferase (GPAM)
3. LysoPA(a-13:0/0:0) + (9Z,11Z)-Octadecadienoyl-CoA => PA(a-13:0/18:2(9Z,11Z)) + Coenzyme A; catalyst: 1-Acyl-sn-glycerol-3-phosphate acyltransferase epsilon (AGPAT5)
4. Cytidine triphosphate + PA(a-13:0/18:2(9Z,11Z)) => Pyrophosphate + CDP-DG(a-13:0/18:2(9Z,11Z)); catalyst: Phosphatidate cytidylyltransferase 2 (CDS2)
5. CDP-DG(a-13:0/18:2(9Z,11Z)) + Glycerol 3-phosphate => PGP(a-13:0/18:2(9Z,11Z)) + Cytidine monophosphate; catalyst: CDP-diacylglycerol--glycerol-3-phosphate 3-phosphatidyltransferase, mitochondrial (PGS1)

## References
PMID 16678169, PMID 21173190, PMID 22409430, PMID 18238778, PMID 16460752, PMID 24549054, PMID 7772607, PMID 14702039, PMID 17974005